Water-water cycle in an organism or community that the file does not name (part 44 of 57)
Subsystem of Model Exported from COBRA Toolbox (emilpaulitz/PCM), a genome-scale metabolic model of an organism or community that the file does not name. It holds 1323 reactions and 61 genes.

1008. photosystem II, EC 1.10.3.9
   2 H2O, water [chloroplast] + 4 H+, proton [chloroplast] + 4 Photon [chloroplast] + 2 Plastoquinone-9 [chloroplast] + 0.00847227 prot_G00279 [chloroplast] + 0.0043989 prot_G00287 [chloroplast] + 0.00585607 prot_G00307 [chloroplast] + 0.00411388 prot_G00566 [chloroplast] + 0.00354605 prot_G00567 [chloroplast] + 0.00863284 prot_G00585 [chloroplast] + 0.0105903 prot_G00714 [chloroplast] + 0.00334461 prot_G00915 [chloroplast] + 0.00721216 prot_G01119 [chloroplast] + 0.0170967 prot_G01604 [chloroplast] + 0.00340117 prot_G01676 [chloroplast] + 0.0118793 prot_G01703 [chloroplast] + 0.0266649 prot_G01705 [chloroplast] + 0.0114665 prot_G01724 [chloroplast] + 0.00342562 prot_P56779 [chloroplast] + 0.00150243 prot_P56781 [chloroplast] + 0.0025454 prot_P56782 [chloroplast] + 0.00239724 prot_P56790 [chloroplast] + 0.00163125 prot_P60129 [chloroplast] + 0.00139477 prot_P61839 [chloroplast] + 0.00161446 prot_P62095 [chloroplast] + 0.00152104 prot_P62100 [chloroplast] + 0.00138054 prot_P62109 [chloroplast] + 0.00172321 prot_P62113 [chloroplast] → O2, oxygen [chloroplast] + 4 H+, proton [thylakoidLumen] + 2 Plastoquinol-9 [chloroplast]
   Genes: ATTaz_0_CG10110 and ATTaz_0_CG10310 and ATTaz_0_CG10360 and ATTaz_0_CG10850 and ATTaz_0_CG10860 and ATTaz_0_1G42060 and ATTaz_0_1G59500 and ATTaz_0_1G70150 and ATTaz_0_2G13910 and ATTaz_0_2G29660 and ATTaz_0_2G29860 and ATTaz_0_3G30370 and ATTaz_0_3G46400 and ATTaz_0_4G28460 and AtCg00070 and AtCg00080 and AtCg00220 and AtCg00300 and AtCg00550 and AtCg00560 and AtCg00570 and AtCg00580 and AtCg00690 and AtCg00700

1009. photosystem II, EC 1.10.3.9
   2 H2O, water [chloroplast] + 4 H+, proton [chloroplast] + 4 Photon [chloroplast] + 2 Plastoquinone-9 [chloroplast] + 0.00847227 prot_G00279 [chloroplast] + 0.0043989 prot_G00287 [chloroplast] + 0.00585607 prot_G00307 [chloroplast] + 0.00411388 prot_G00566 [chloroplast] + 0.00354605 prot_G00567 [chloroplast] + 0.00863284 prot_G00585 [chloroplast] + 0.0105903 prot_G00714 [chloroplast] + 0.00334461 prot_G00915 [chloroplast] + 0.00721216 prot_G01119 [chloroplast] + 0.00340117 prot_G01626 [chloroplast] + 0.0118793 prot_G01703 [chloroplast] + 0.0266649 prot_G01705 [chloroplast] + 0.0170967 prot_G01706 [chloroplast] + 0.0114665 prot_G01724 [chloroplast] + 0.00342562 prot_P56779 [chloroplast] + 0.00150243 prot_P56781 [chloroplast] + 0.0025454 prot_P56782 [chloroplast] + 0.00239724 prot_P56790 [chloroplast] + 0.00163125 prot_P60129 [chloroplast] + 0.00139477 prot_P61839 [chloroplast] + 0.00161446 prot_P62095 [chloroplast] + 0.00152104 prot_P62100 [chloroplast] + 0.00138054 prot_P62109 [chloroplast] + 0.00172321 prot_P62113 [chloroplast] → O2, oxygen [chloroplast] + 4 H+, proton [thylakoidLumen] + 2 Plastoquinol-9 [chloroplast]
   Genes: ATTaz_0_CG10110 and ATTaz_0_CG10310 and ATTaz_0_CG10360 and ATTaz_0_CG10710 and ATTaz_0_CG10990 and ATTaz_0_1G42060 and ATTaz_0_1G59500 and ATTaz_0_1G70150 and ATTaz_0_2G13910 and ATTaz_0_2G29660 and ATTaz_0_2G29860 and ATTaz_0_3G30370 and ATTaz_0_3G46400 and ATTaz_0_4G28460 and AtCg00070 and AtCg00080 and AtCg00220 and AtCg00300 and AtCg00550 and AtCg00560 and AtCg00570 and AtCg00580 and AtCg00690 and AtCg00700

1010. photosystem II, EC 1.10.3.9
   2 H2O, water [chloroplast] + 4 H+, proton [chloroplast] + 4 Photon [chloroplast] + 2 Plastoquinone-9 [chloroplast] + 0.00847227 prot_G00279 [chloroplast] + 0.0043989 prot_G00287 [chloroplast] + 0.00585607 prot_G00307 [chloroplast] + 0.00411388 prot_G00566 [chloroplast] + 0.00354605 prot_G00567 [chloroplast] + 0.00863284 prot_G00585 [chloroplast] + 0.0105903 prot_G00714 [chloroplast] + 0.00334461 prot_G00915 [chloroplast] + 0.00721216 prot_G01119 [chloroplast] + 0.0170967 prot_G01589 [chloroplast] + 0.00340117 prot_G01683 [chloroplast] + 0.0118793 prot_G01703 [chloroplast] + 0.0266649 prot_G01705 [chloroplast] + 0.0114665 prot_G01724 [chloroplast] + 0.00342562 prot_P56779 [chloroplast] + 0.00150243 prot_P56781 [chloroplast] + 0.0025454 prot_P56782 [chloroplast] + 0.00239724 prot_P56790 [chloroplast] + 0.00163125 prot_P60129 [chloroplast] + 0.00139477 prot_P61839 [chloroplast] + 0.00161446 prot_P62095 [chloroplast] + 0.00152104 prot_P62100 [chloroplast] + 0.00138054 prot_P62109 [chloroplast] + 0.00172321 prot_P62113 [chloroplast] → O2, oxygen [chloroplast] + 4 H+, proton [thylakoidLumen] + 2 Plastoquinol-9 [chloroplast]
   Genes: ATTaz_0_CG10110 and ATTaz_0_CG10310 and ATTaz_0_CG10360 and ATTaz_0_CG10700 and ATTaz_0_CG11000 and ATTaz_0_1G42060 and ATTaz_0_1G59500 and ATTaz_0_1G70150 and ATTaz_0_2G13910 and ATTaz_0_2G29660 and ATTaz_0_2G29860 and ATTaz_0_3G30370 and ATTaz_0_3G46400 and ATTaz_0_4G28460 and AtCg00070 and AtCg00080 and AtCg00220 and AtCg00300 and AtCg00550 and AtCg00560 and AtCg00570 and AtCg00580 and AtCg00690 and AtCg00700

1011. photosystem II, EC 1.10.3.9
   2 H2O, water [chloroplast] + 4 H+, proton [chloroplast] + 4 Photon [chloroplast] + 2 Plastoquinone-9 [chloroplast] + 0.00847227 prot_G00279 [chloroplast] + 0.0043989 prot_G00287 [chloroplast] + 0.00585607 prot_G00307 [chloroplast] + 0.00411388 prot_G00566 [chloroplast] + 0.00354605 prot_G00567 [chloroplast] + 0.00863284 prot_G00585 [chloroplast] + 0.0105903 prot_G00714 [chloroplast] + 0.00334461 prot_G00915 [chloroplast] + 0.00721216 prot_G01119 [chloroplast] + 0.00340117 prot_G01583 [chloroplast] + 0.0170967 prot_G01597 [chloroplast] + 0.011025 prot_G01648 [chloroplast] + 0.00884852 prot_G01678 [chloroplast] + 0.0266649 prot_G01705 [chloroplast] + 0.00342562 prot_P56779 [chloroplast] + 0.00150243 prot_P56781 [chloroplast] + 0.0025454 prot_P56782 [chloroplast] + 0.00239724 prot_P56790 [chloroplast] + 0.00163125 prot_P60129 [chloroplast] + 0.00139477 prot_P61839 [chloroplast] + 0.00161446 prot_P62095 [chloroplast] + 0.00152104 prot_P62100 [chloroplast] + 0.00138054 prot_P62109 [chloroplast] + 0.00172321 prot_P62113 [chloroplast] → O2, oxygen [chloroplast] + 4 H+, proton [thylakoidLumen] + 2 Plastoquinol-9 [chloroplast]
   Genes: ATTaz_0_CG10190 and ATTaz_0_CG10250 and ATTaz_0_CG10360 and ATTaz_0_CG10560 and ATTaz_0_CG11080 and ATTaz_0_1G42060 and ATTaz_0_1G59500 and ATTaz_0_1G70150 and ATTaz_0_2G13910 and ATTaz_0_2G29660 and ATTaz_0_2G29860 and ATTaz_0_3G30370 and ATTaz_0_3G46400 and ATTaz_0_4G28460 and AtCg00070 and AtCg00080 and AtCg00220 and AtCg00300 and AtCg00550 and AtCg00560 and AtCg00570 and AtCg00580 and AtCg00690 and AtCg00700

1012. photosystem II, EC 1.10.3.9
   2 H2O, water [chloroplast] + 4 H+, proton [chloroplast] + 4 Photon [chloroplast] + 2 Plastoquinone-9 [chloroplast] + 0.00847227 prot_G00279 [chloroplast] + 0.0043989 prot_G00287 [chloroplast] + 0.00585607 prot_G00307 [chloroplast] + 0.00411388 prot_G00566 [chloroplast] + 0.00354605 prot_G00567 [chloroplast] + 0.00863284 prot_G00585 [chloroplast] + 0.0105903 prot_G00714 [chloroplast] + 0.00334461 prot_G00915 [chloroplast] + 0.00721216 prot_G01119 [chloroplast] + 0.00340117 prot_G01583 [chloroplast] + 0.0170967 prot_G01589 [chloroplast] + 0.0118793 prot_G01641 [chloroplast] + 0.00884852 prot_G01678 [chloroplast] + 0.0266649 prot_G01705 [chloroplast] + 0.00342562 prot_P56779 [chloroplast] + 0.00150243 prot_P56781 [chloroplast] + 0.0025454 prot_P56782 [chloroplast] + 0.00239724 prot_P56790 [chloroplast] + 0.00163125 prot_P60129 [chloroplast] + 0.00139477 prot_P61839 [chloroplast] + 0.00161446 prot_P62095 [chloroplast] + 0.00152104 prot_P62100 [chloroplast] + 0.00138054 prot_P62109 [chloroplast] + 0.00172321 prot_P62113 [chloroplast] → O2, oxygen [chloroplast] + 4 H+, proton [thylakoidLumen] + 2 Plastoquinol-9 [chloroplast]
   Genes: ATTaz_0_CG10050 and ATTaz_0_CG10250 and ATTaz_0_CG10360 and ATTaz_0_CG10700 and ATTaz_0_CG11080 and ATTaz_0_1G42060 and ATTaz_0_1G59500 and ATTaz_0_1G70150 and ATTaz_0_2G13910 and ATTaz_0_2G29660 and ATTaz_0_2G29860 and ATTaz_0_3G30370 and ATTaz_0_3G46400 and ATTaz_0_4G28460 and AtCg00070 and AtCg00080 and AtCg00220 and AtCg00300 and AtCg00550 and AtCg00560 and AtCg00570 and AtCg00580 and AtCg00690 and AtCg00700

1013. photosystem II, EC 1.10.3.9
   2 H2O, water [chloroplast] + 4 H+, proton [chloroplast] + 4 Photon [chloroplast] + 2 Plastoquinone-9 [chloroplast] + 0.00847227 prot_G00279 [chloroplast] + 0.0043989 prot_G00287 [chloroplast] + 0.00585607 prot_G00307 [chloroplast] + 0.00411388 prot_G00566 [chloroplast] + 0.00354605 prot_G00567 [chloroplast] + 0.00863284 prot_G00585 [chloroplast] + 0.0105903 prot_G00714 [chloroplast] + 0.00334461 prot_G00915 [chloroplast] + 0.00721216 prot_G01119 [chloroplast] + 0.0170967 prot_G01604 [chloroplast] + 0.00340117 prot_G01676 [chloroplast] + 0.00884852 prot_G01678 [chloroplast] + 0.0118793 prot_G01703 [chloroplast] + 0.0266649 prot_G01705 [chloroplast] + 0.00342562 prot_P56779 [chloroplast] + 0.00150243 prot_P56781 [chloroplast] + 0.0025454 prot_P56782 [chloroplast] + 0.00239724 prot_P56790 [chloroplast] + 0.00163125 prot_P60129 [chloroplast] + 0.00139477 prot_P61839 [chloroplast] + 0.00161446 prot_P62095 [chloroplast] + 0.00152104 prot_P62100 [chloroplast] + 0.00138054 prot_P62109 [chloroplast] + 0.00172321 prot_P62113 [chloroplast] → O2, oxygen [chloroplast] + 4 H+, proton [thylakoidLumen] + 2 Plastoquinol-9 [chloroplast]
   Genes: ATTaz_0_CG10110 and ATTaz_0_CG10250 and ATTaz_0_CG10360 and ATTaz_0_CG10850 and ATTaz_0_CG10860 and ATTaz_0_1G42060 and ATTaz_0_1G59500 and ATTaz_0_1G70150 and ATTaz_0_2G13910 and ATTaz_0_2G29660 and ATTaz_0_2G29860 and ATTaz_0_3G30370 and ATTaz_0_3G46400 and ATTaz_0_4G28460 and AtCg00070 and AtCg00080 and AtCg00220 and AtCg00300 and AtCg00550 and AtCg00560 and AtCg00570 and AtCg00580 and AtCg00690 and AtCg00700

1014. photosystem II, EC 1.10.3.9
   2 H2O, water [chloroplast] + 4 H+, proton [chloroplast] + 4 Photon [chloroplast] + 2 Plastoquinone-9 [chloroplast] + 0.00847227 prot_G00279 [chloroplast] + 0.0043989 prot_G00287 [chloroplast] + 0.00585607 prot_G00307 [chloroplast] + 0.00411388 prot_G00566 [chloroplast] + 0.00354605 prot_G00567 [chloroplast] + 0.00863284 prot_G00585 [chloroplast] + 0.0105903 prot_G00714 [chloroplast] + 0.00334461 prot_G00915 [chloroplast] + 0.00721216 prot_G01119 [chloroplast] + 0.0170967 prot_G01604 [chloroplast] + 0.0118793 prot_G01641 [chloroplast] + 0.00340117 prot_G01676 [chloroplast] + 0.0266649 prot_G01705 [chloroplast] + 0.0114665 prot_G01724 [chloroplast] + 0.00342562 prot_P56779 [chloroplast] + 0.00150243 prot_P56781 [chloroplast] + 0.0025454 prot_P56782 [chloroplast] + 0.00239724 prot_P56790 [chloroplast] + 0.00163125 prot_P60129 [chloroplast] + 0.00139477 prot_P61839 [chloroplast] + 0.00161446 prot_P62095 [chloroplast] + 0.00152104 prot_P62100 [chloroplast] + 0.00138054 prot_P62109 [chloroplast] + 0.00172321 prot_P62113 [chloroplast] → O2, oxygen [chloroplast] + 4 H+, proton [thylakoidLumen] + 2 Plastoquinol-9 [chloroplast]
   Genes: ATTaz_0_CG10050 and ATTaz_0_CG10310 and ATTaz_0_CG10360 and ATTaz_0_CG10850 and ATTaz_0_CG10860 and ATTaz_0_1G42060 and ATTaz_0_1G59500 and ATTaz_0_1G70150 and ATTaz_0_2G13910 and ATTaz_0_2G29660 and ATTaz_0_2G29860 and ATTaz_0_3G30370 and ATTaz_0_3G46400 and ATTaz_0_4G28460 and AtCg00070 and AtCg00080 and AtCg00220 and AtCg00300 and AtCg00550 and AtCg00560 and AtCg00570 and AtCg00580 and AtCg00690 and AtCg00700

1015. photosystem II, EC 1.10.3.9
   2 H2O, water [chloroplast] + 4 H+, proton [chloroplast] + 4 Photon [chloroplast] + 2 Plastoquinone-9 [chloroplast] + 0.00847227 prot_G00279 [chloroplast] + 0.0043989 prot_G00287 [chloroplast] + 0.00585607 prot_G00307 [chloroplast] + 0.00411388 prot_G00566 [chloroplast] + 0.00354605 prot_G00567 [chloroplast] + 0.00863284 prot_G00585 [chloroplast] + 0.0105903 prot_G00714 [chloroplast] + 0.00334461 prot_G00915 [chloroplast] + 0.00721216 prot_G01119 [chloroplast] + 0.0170967 prot_G01604 [chloroplast] + 0.00340117 prot_G01626 [chloroplast] + 0.011025 prot_G01648 [chloroplast] + 0.0266649 prot_G01705 [chloroplast] + 0.0114665 prot_G01724 [chloroplast] + 0.00342562 prot_P56779 [chloroplast] + 0.00150243 prot_P56781 [chloroplast] + 0.0025454 prot_P56782 [chloroplast] + 0.00239724 prot_P56790 [chloroplast] + 0.00163125 prot_P60129 [chloroplast] + 0.00139477 prot_P61839 [chloroplast] + 0.00161446 prot_P62095 [chloroplast] + 0.00152104 prot_P62100 [chloroplast] + 0.00138054 prot_P62109 [chloroplast] + 0.00172321 prot_P62113 [chloroplast] → O2, oxygen [chloroplast] + 4 H+, proton [thylakoidLumen] + 2 Plastoquinol-9 [chloroplast]
   Genes: ATTaz_0_CG10190 and ATTaz_0_CG10310 and ATTaz_0_CG10360 and ATTaz_0_CG10710 and ATTaz_0_CG10850 and ATTaz_0_1G42060 and ATTaz_0_1G59500 and ATTaz_0_1G70150 and ATTaz_0_2G13910 and ATTaz_0_2G29660 and ATTaz_0_2G29860 and ATTaz_0_3G30370 and ATTaz_0_3G46400 and ATTaz_0_4G28460 and AtCg00070 and AtCg00080 and AtCg00220 and AtCg00300 and AtCg00550 and AtCg00560 and AtCg00570 and AtCg00580 and AtCg00690 and AtCg00700

1016. photosystem II, EC 1.10.3.9
   2 H2O, water [chloroplast] + 4 H+, proton [chloroplast] + 4 Photon [chloroplast] + 2 Plastoquinone-9 [chloroplast] + 0.00847227 prot_G00279 [chloroplast] + 0.0043989 prot_G00287 [chloroplast] + 0.00585607 prot_G00307 [chloroplast] + 0.00411388 prot_G00566 [chloroplast] + 0.00354605 prot_G00567 [chloroplast] + 0.00863284 prot_G00585 [chloroplast] + 0.00334461 prot_G00915 [chloroplast] + 0.00721216 prot_G01119 [chloroplast] + 0.0106272 prot_G01304 [chloroplast] + 0.00340117 prot_G01583 [chloroplast] + 0.0170967 prot_G01589 [chloroplast] + 0.0118793 prot_G01703 [chloroplast] + 0.0266649 prot_G01705 [chloroplast] + 0.0114665 prot_G01724 [chloroplast] + 0.00342562 prot_P56779 [chloroplast] + 0.00150243 prot_P56781 [chloroplast] + 0.0025454 prot_P56782 [chloroplast] + 0.00239724 prot_P56790 [chloroplast] + 0.00163125 prot_P60129 [chloroplast] + 0.00139477 prot_P61839 [chloroplast] + 0.00161446 prot_P62095 [chloroplast] + 0.00152104 prot_P62100 [chloroplast] + 0.00138054 prot_P62109 [chloroplast] + 0.00172321 prot_P62113 [chloroplast] → O2, oxygen [chloroplast] + 4 H+, proton [thylakoidLumen] + 2 Plastoquinol-9 [chloroplast]
   Genes: ATTaz_0_CG10110 and ATTaz_0_CG10310 and ATTaz_0_CG10360 and ATTaz_0_CG10700 and ATTaz_0_CG11080 and ATTaz_0_1G42060 and ATTaz_0_1G59500 and ATTaz_0_1G70150 and ATTaz_0_2G13910 and ATTaz_0_2G29660 and ATTaz_0_2G29860 and ATTaz_0_3G30370 and ATTaz_0_4G28460 and ATTaz_0_5G64940 and AtCg00070 and AtCg00080 and AtCg00220 and AtCg00300 and AtCg00550 and AtCg00560 and AtCg00570 and AtCg00580 and AtCg00690 and AtCg00700

1017. photosystem II, EC 1.10.3.9
   2 H2O, water [chloroplast] + 4 H+, proton [chloroplast] + 4 Photon [chloroplast] + 2 Plastoquinone-9 [chloroplast] + 0.00847227 prot_G00279 [chloroplast] + 0.0043989 prot_G00287 [chloroplast] + 0.00585607 prot_G00307 [chloroplast] + 0.00411388 prot_G00566 [chloroplast] + 0.00354605 prot_G00567 [chloroplast] + 0.00863284 prot_G00585 [chloroplast] + 0.0105903 prot_G00714 [chloroplast] + 0.00334461 prot_G00915 [chloroplast] + 0.00721216 prot_G01119 [chloroplast] + 0.0170967 prot_G01589 [chloroplast] + 0.011025 prot_G01648 [chloroplast] + 0.00340117 prot_G01676 [chloroplast] + 0.0266649 prot_G01705 [chloroplast] + 0.0114665 prot_G01724 [chloroplast] + 0.00342562 prot_P56779 [chloroplast] + 0.00150243 prot_P56781 [chloroplast] + 0.0025454 prot_P56782 [chloroplast] + 0.00239724 prot_P56790 [chloroplast] + 0.00163125 prot_P60129 [chloroplast] + 0.00139477 prot_P61839 [chloroplast] + 0.00161446 prot_P62095 [chloroplast] + 0.00152104 prot_P62100 [chloroplast] + 0.00138054 prot_P62109 [chloroplast] + 0.00172321 prot_P62113 [chloroplast] → O2, oxygen [chloroplast] + 4 H+, proton [thylakoidLumen] + 2 Plastoquinol-9 [chloroplast]
   Genes: ATTaz_0_CG10190 and ATTaz_0_CG10310 and ATTaz_0_CG10360 and ATTaz_0_CG10700 and ATTaz_0_CG10860 and ATTaz_0_1G42060 and ATTaz_0_1G59500 and ATTaz_0_1G70150 and ATTaz_0_2G13910 and ATTaz_0_2G29660 and ATTaz_0_2G29860 and ATTaz_0_3G30370 and ATTaz_0_3G46400 and ATTaz_0_4G28460 and AtCg00070 and AtCg00080 and AtCg00220 and AtCg00300 and AtCg00550 and AtCg00560 and AtCg00570 and AtCg00580 and AtCg00690 and AtCg00700

1018. photosystem II, EC 1.10.3.9
   2 H2O, water [chloroplast] + 4 H+, proton [chloroplast] + 4 Photon [chloroplast] + 2 Plastoquinone-9 [chloroplast] + 0.00847227 prot_G00279 [chloroplast] + 0.0043989 prot_G00287 [chloroplast] + 0.00585607 prot_G00307 [chloroplast] + 0.00411388 prot_G00566 [chloroplast] + 0.00354605 prot_G00567 [chloroplast] + 0.00863284 prot_G00585 [chloroplast] + 0.0105903 prot_G00714 [chloroplast] + 0.00334461 prot_G00915 [chloroplast] + 0.00721216 prot_G01119 [chloroplast] + 0.00340117 prot_G01624 [chloroplast] + 0.011025 prot_G01648 [chloroplast] + 0.0266649 prot_G01705 [chloroplast] + 0.0170967 prot_G01706 [chloroplast] + 0.0114665 prot_G01724 [chloroplast] + 0.00342562 prot_P56779 [chloroplast] + 0.00150243 prot_P56781 [chloroplast] + 0.0025454 prot_P56782 [chloroplast] + 0.00239724 prot_P56790 [chloroplast] + 0.00163125 prot_P60129 [chloroplast] + 0.00139477 prot_P61839 [chloroplast] + 0.00161446 prot_P62095 [chloroplast] + 0.00152104 prot_P62100 [chloroplast] + 0.00138054 prot_P62109 [chloroplast] + 0.00172321 prot_P62113 [chloroplast] → O2, oxygen [chloroplast] + 4 H+, proton [thylakoidLumen] + 2 Plastoquinol-9 [chloroplast]
   Genes: ATTaz_0_CG10190 and ATTaz_0_CG10310 and ATTaz_0_CG10360 and ATTaz_0_CG10570 and ATTaz_0_CG10990 and ATTaz_0_1G42060 and ATTaz_0_1G59500 and ATTaz_0_1G70150 and ATTaz_0_2G13910 and ATTaz_0_2G29660 and ATTaz_0_2G29860 and ATTaz_0_3G30370 and ATTaz_0_3G46400 and ATTaz_0_4G28460 and AtCg00070 and AtCg00080 and AtCg00220 and AtCg00300 and AtCg00550 and AtCg00560 and AtCg00570 and AtCg00580 and AtCg00690 and AtCg00700

1019. photosystem II, EC 1.10.3.9
   2 H2O, water [chloroplast] + 4 H+, proton [chloroplast] + 4 Photon [chloroplast] + 2 Plastoquinone-9 [chloroplast] + 0.00847227 prot_G00279 [chloroplast] + 0.0043989 prot_G00287 [chloroplast] + 0.00585607 prot_G00307 [chloroplast] + 0.00411388 prot_G00566 [chloroplast] + 0.00354605 prot_G00567 [chloroplast] + 0.00863284 prot_G00585 [chloroplast] + 0.0105903 prot_G00714 [chloroplast] + 0.00334461 prot_G00915 [chloroplast] + 0.00721216 prot_G01119 [chloroplast] + 0.0170967 prot_G01597 [chloroplast] + 0.011025 prot_G01648 [chloroplast] + 0.00340117 prot_G01683 [chloroplast] + 0.0266649 prot_G01705 [chloroplast] + 0.0114665 prot_G01724 [chloroplast] + 0.00342562 prot_P56779 [chloroplast] + 0.00150243 prot_P56781 [chloroplast] + 0.0025454 prot_P56782 [chloroplast] + 0.00239724 prot_P56790 [chloroplast] + 0.00163125 prot_P60129 [chloroplast] + 0.00139477 prot_P61839 [chloroplast] + 0.00161446 prot_P62095 [chloroplast] + 0.00152104 prot_P62100 [chloroplast] + 0.00138054 prot_P62109 [chloroplast] + 0.00172321 prot_P62113 [chloroplast] → O2, oxygen [chloroplast] + 4 H+, proton [thylakoidLumen] + 2 Plastoquinol-9 [chloroplast]
   Genes: ATTaz_0_CG10190 and ATTaz_0_CG10310 and ATTaz_0_CG10360 and ATTaz_0_CG10560 and ATTaz_0_CG11000 and ATTaz_0_1G42060 and ATTaz_0_1G59500 and ATTaz_0_1G70150 and ATTaz_0_2G13910 and ATTaz_0_2G29660 and ATTaz_0_2G29860 and ATTaz_0_3G30370 and ATTaz_0_3G46400 and ATTaz_0_4G28460 and AtCg00070 and AtCg00080 and AtCg00220 and AtCg00300 and AtCg00550 and AtCg00560 and AtCg00570 and AtCg00580 and AtCg00690 and AtCg00700

1020. photosystem II, EC 1.10.3.9
   2 H2O, water [chloroplast] + 4 H+, proton [chloroplast] + 4 Photon [chloroplast] + 2 Plastoquinone-9 [chloroplast] + 0.00847227 prot_G00279 [chloroplast] + 0.0043989 prot_G00287 [chloroplast] + 0.00585607 prot_G00307 [chloroplast] + 0.00411388 prot_G00566 [chloroplast] + 0.00354605 prot_G00567 [chloroplast] + 0.00863284 prot_G00585 [chloroplast] + 0.0105903 prot_G00714 [chloroplast] + 0.00334461 prot_G00915 [chloroplast] + 0.00721216 prot_G01119 [chloroplast] + 0.00340117 prot_G01583 [chloroplast] + 0.0170967 prot_G01597 [chloroplast] + 0.0118793 prot_G01703 [chloroplast] + 0.0266649 prot_G01705 [chloroplast] + 0.0114665 prot_G01724 [chloroplast] + 0.00342562 prot_P56779 [chloroplast] + 0.00150243 prot_P56781 [chloroplast] + 0.0025454 prot_P56782 [chloroplast] + 0.00239724 prot_P56790 [chloroplast] + 0.00163125 prot_P60129 [chloroplast] + 0.00139477 prot_P61839 [chloroplast] + 0.00161446 prot_P62095 [chloroplast] + 0.00152104 prot_P62100 [chloroplast] + 0.00138054 prot_P62109 [chloroplast] + 0.00172321 prot_P62113 [chloroplast] → O2, oxygen [chloroplast] + 4 H+, proton [thylakoidLumen] + 2 Plastoquinol-9 [chloroplast]
   Genes: ATTaz_0_CG10110 and ATTaz_0_CG10310 and ATTaz_0_CG10360 and ATTaz_0_CG10560 and ATTaz_0_CG11080 and ATTaz_0_1G42060 and ATTaz_0_1G59500 and ATTaz_0_1G70150 and ATTaz_0_2G13910 and ATTaz_0_2G29660 and ATTaz_0_2G29860 and ATTaz_0_3G30370 and ATTaz_0_3G46400 and ATTaz_0_4G28460 and AtCg00070 and AtCg00080 and AtCg00220 and AtCg00300 and AtCg00550 and AtCg00560 and AtCg00570 and AtCg00580 and AtCg00690 and AtCg00700

1021. photosystem II, EC 1.10.3.9
   2 H2O, water [chloroplast] + 4 H+, proton [chloroplast] + 4 Photon [chloroplast] + 2 Plastoquinone-9 [chloroplast] + 0.00847227 prot_G00279 [chloroplast] + 0.0043989 prot_G00287 [chloroplast] + 0.00585607 prot_G00307 [chloroplast] + 0.00411388 prot_G00566 [chloroplast] + 0.00354605 prot_G00567 [chloroplast] + 0.00863284 prot_G00585 [chloroplast] + 0.0105903 prot_G00714 [chloroplast] + 0.00334461 prot_G00915 [chloroplast] + 0.00721216 prot_G01119 [chloroplast] + 0.00340117 prot_G01626 [chloroplast] + 0.00884852 prot_G01678 [chloroplast] + 0.0118793 prot_G01703 [chloroplast] + 0.0266649 prot_G01705 [chloroplast] + 0.0170967 prot_G01706 [chloroplast] + 0.00342562 prot_P56779 [chloroplast] + 0.00150243 prot_P56781 [chloroplast] + 0.0025454 prot_P56782 [chloroplast] + 0.00239724 prot_P56790 [chloroplast] + 0.00163125 prot_P60129 [chloroplast] + 0.00139477 prot_P61839 [chloroplast] + 0.00161446 prot_P62095 [chloroplast] + 0.00152104 prot_P62100 [chloroplast] + 0.00138054 prot_P62109 [chloroplast] + 0.00172321 prot_P62113 [chloroplast] → O2, oxygen [chloroplast] + 4 H+, proton [thylakoidLumen] + 2 Plastoquinol-9 [chloroplast]
   Genes: ATTaz_0_CG10110 and ATTaz_0_CG10250 and ATTaz_0_CG10360 and ATTaz_0_CG10710 and ATTaz_0_CG10990 and ATTaz_0_1G42060 and ATTaz_0_1G59500 and ATTaz_0_1G70150 and ATTaz_0_2G13910 and ATTaz_0_2G29660 and ATTaz_0_2G29860 and ATTaz_0_3G30370 and ATTaz_0_3G46400 and ATTaz_0_4G28460 and AtCg00070 and AtCg00080 and AtCg00220 and AtCg00300 and AtCg00550 and AtCg00560 and AtCg00570 and AtCg00580 and AtCg00690 and AtCg00700

1022. photosystem II, EC 1.10.3.9
   2 H2O, water [chloroplast] + 4 H+, proton [chloroplast] + 4 Photon [chloroplast] + 2 Plastoquinone-9 [chloroplast] + 0.00847227 prot_G00279 [chloroplast] + 0.0043989 prot_G00287 [chloroplast] + 0.00585607 prot_G00307 [chloroplast] + 0.00411388 prot_G00566 [chloroplast] + 0.00354605 prot_G00567 [chloroplast] + 0.00863284 prot_G00585 [chloroplast] + 0.0105903 prot_G00714 [chloroplast] + 0.00334461 prot_G00915 [chloroplast] + 0.00721216 prot_G01119 [chloroplast] + 0.0170967 prot_G01589 [chloroplast] + 0.00884852 prot_G01678 [chloroplast] + 0.00340117 prot_G01683 [chloroplast] + 0.0118793 prot_G01703 [chloroplast] + 0.0266649 prot_G01705 [chloroplast] + 0.00342562 prot_P56779 [chloroplast] + 0.00150243 prot_P56781 [chloroplast] + 0.0025454 prot_P56782 [chloroplast] + 0.00239724 prot_P56790 [chloroplast] + 0.00163125 prot_P60129 [chloroplast] + 0.00139477 prot_P61839 [chloroplast] + 0.00161446 prot_P62095 [chloroplast] + 0.00152104 prot_P62100 [chloroplast] + 0.00138054 prot_P62109 [chloroplast] + 0.00172321 prot_P62113 [chloroplast] → O2, oxygen [chloroplast] + 4 H+, proton [thylakoidLumen] + 2 Plastoquinol-9 [chloroplast]
   Genes: ATTaz_0_CG10110 and ATTaz_0_CG10250 and ATTaz_0_CG10360 and ATTaz_0_CG10700 and ATTaz_0_CG11000 and ATTaz_0_1G42060 and ATTaz_0_1G59500 and ATTaz_0_1G70150 and ATTaz_0_2G13910 and ATTaz_0_2G29660 and ATTaz_0_2G29860 and ATTaz_0_3G30370 and ATTaz_0_3G46400 and ATTaz_0_4G28460 and AtCg00070 and AtCg00080 and AtCg00220 and AtCg00300 and AtCg00550 and AtCg00560 and AtCg00570 and AtCg00580 and AtCg00690 and AtCg00700

1023. photosystem II, EC 1.10.3.9
   2 H2O, water [chloroplast] + 4 H+, proton [chloroplast] + 4 Photon [chloroplast] + 2 Plastoquinone-9 [chloroplast] + 0.00847227 prot_G00279 [chloroplast] + 0.0043989 prot_G00287 [chloroplast] + 0.00585607 prot_G00307 [chloroplast] + 0.00411388 prot_G00566 [chloroplast] + 0.00354605 prot_G00567 [chloroplast] + 0.00863284 prot_G00585 [chloroplast] + 0.0105903 prot_G00714 [chloroplast] + 0.00334461 prot_G00915 [chloroplast] + 0.00721216 prot_G01119 [chloroplast] + 0.00340117 prot_G01626 [chloroplast] + 0.0118793 prot_G01641 [chloroplast] + 0.0266649 prot_G01705 [chloroplast] + 0.0170967 prot_G01706 [chloroplast] + 0.0114665 prot_G01724 [chloroplast] + 0.00342562 prot_P56779 [chloroplast] + 0.00150243 prot_P56781 [chloroplast] + 0.0025454 prot_P56782 [chloroplast] + 0.00239724 prot_P56790 [chloroplast] + 0.00163125 prot_P60129 [chloroplast] + 0.00139477 prot_P61839 [chloroplast] + 0.00161446 prot_P62095 [chloroplast] + 0.00152104 prot_P62100 [chloroplast] + 0.00138054 prot_P62109 [chloroplast] + 0.00172321 prot_P62113 [chloroplast] → O2, oxygen [chloroplast] + 4 H+, proton [thylakoidLumen] + 2 Plastoquinol-9 [chloroplast]
   Genes: ATTaz_0_CG10050 and ATTaz_0_CG10310 and ATTaz_0_CG10360 and ATTaz_0_CG10710 and ATTaz_0_CG10990 and ATTaz_0_1G42060 and ATTaz_0_1G59500 and ATTaz_0_1G70150 and ATTaz_0_2G13910 and ATTaz_0_2G29660 and ATTaz_0_2G29860 and ATTaz_0_3G30370 and ATTaz_0_3G46400 and ATTaz_0_4G28460 and AtCg00070 and AtCg00080 and AtCg00220 and AtCg00300 and AtCg00550 and AtCg00560 and AtCg00570 and AtCg00580 and AtCg00690 and AtCg00700

1024. photosystem II, EC 1.10.3.9
   2 H2O, water [chloroplast] + 4 H+, proton [chloroplast] + 4 Photon [chloroplast] + 2 Plastoquinone-9 [chloroplast] + 0.00847227 prot_G00279 [chloroplast] + 0.0043989 prot_G00287 [chloroplast] + 0.00585607 prot_G00307 [chloroplast] + 0.00411388 prot_G00566 [chloroplast] + 0.00354605 prot_G00567 [chloroplast] + 0.00863284 prot_G00585 [chloroplast] + 0.0105903 prot_G00714 [chloroplast] + 0.00334461 prot_G00915 [chloroplast] + 0.00721216 prot_G01119 [chloroplast] + 0.0170967 prot_G01589 [chloroplast] + 0.0118793 prot_G01641 [chloroplast] + 0.00340117 prot_G01683 [chloroplast] + 0.0266649 prot_G01705 [chloroplast] + 0.0114665 prot_G01724 [chloroplast] + 0.00342562 prot_P56779 [chloroplast] + 0.00150243 prot_P56781 [chloroplast] + 0.0025454 prot_P56782 [chloroplast] + 0.00239724 prot_P56790 [chloroplast] + 0.00163125 prot_P60129 [chloroplast] + 0.00139477 prot_P61839 [chloroplast] + 0.00161446 prot_P62095 [chloroplast] + 0.00152104 prot_P62100 [chloroplast] + 0.00138054 prot_P62109 [chloroplast] + 0.00172321 prot_P62113 [chloroplast] → O2, oxygen [chloroplast] + 4 H+, proton [thylakoidLumen] + 2 Plastoquinol-9 [chloroplast]
   Genes: ATTaz_0_CG10050 and ATTaz_0_CG10310 and ATTaz_0_CG10360 and ATTaz_0_CG10700 and ATTaz_0_CG11000 and ATTaz_0_1G42060 and ATTaz_0_1G59500 and ATTaz_0_1G70150 and ATTaz_0_2G13910 and ATTaz_0_2G29660 and ATTaz_0_2G29860 and ATTaz_0_3G30370 and ATTaz_0_3G46400 and ATTaz_0_4G28460 and AtCg00070 and AtCg00080 and AtCg00220 and AtCg00300 and AtCg00550 and AtCg00560 and AtCg00570 and AtCg00580 and AtCg00690 and AtCg00700

1025. photosystem II, EC 1.10.3.9
   2 H2O, water [chloroplast] + 4 H+, proton [chloroplast] + 4 Photon [chloroplast] + 2 Plastoquinone-9 [chloroplast] + 0.00847227 prot_G00279 [chloroplast] + 0.0043989 prot_G00287 [chloroplast] + 0.00585607 prot_G00307 [chloroplast] + 0.00411388 prot_G00566 [chloroplast] + 0.00354605 prot_G00567 [chloroplast] + 0.00863284 prot_G00585 [chloroplast] + 0.0105903 prot_G00714 [chloroplast] + 0.00334461 prot_G00915 [chloroplast] + 0.00721216 prot_G01119 [chloroplast] + 0.0170967 prot_G01604 [chloroplast] + 0.0118793 prot_G01641 [chloroplast] + 0.00340117 prot_G01676 [chloroplast] + 0.00884852 prot_G01678 [chloroplast] + 0.0266649 prot_G01705 [chloroplast] + 0.00342562 prot_P56779 [chloroplast] + 0.00150243 prot_P56781 [chloroplast] + 0.0025454 prot_P56782 [chloroplast] + 0.00239724 prot_P56790 [chloroplast] + 0.00163125 prot_P60129 [chloroplast] + 0.00139477 prot_P61839 [chloroplast] + 0.00161446 prot_P62095 [chloroplast] + 0.00152104 prot_P62100 [chloroplast] + 0.00138054 prot_P62109 [chloroplast] + 0.00172321 prot_P62113 [chloroplast] → O2, oxygen [chloroplast] + 4 H+, proton [thylakoidLumen] + 2 Plastoquinol-9 [chloroplast]
   Genes: ATTaz_0_CG10050 and ATTaz_0_CG10250 and ATTaz_0_CG10360 and ATTaz_0_CG10850 and ATTaz_0_CG10860 and ATTaz_0_1G42060 and ATTaz_0_1G59500 and ATTaz_0_1G70150 and ATTaz_0_2G13910 and ATTaz_0_2G29660 and ATTaz_0_2G29860 and ATTaz_0_3G30370 and ATTaz_0_3G46400 and ATTaz_0_4G28460 and AtCg00070 and AtCg00080 and AtCg00220 and AtCg00300 and AtCg00550 and AtCg00560 and AtCg00570 and AtCg00580 and AtCg00690 and AtCg00700

1026. photosystem II, EC 1.10.3.9
   2 H2O, water [chloroplast] + 4 H+, proton [chloroplast] + 4 Photon [chloroplast] + 2 Plastoquinone-9 [chloroplast] + 0.00847227 prot_G00279 [chloroplast] + 0.0043989 prot_G00287 [chloroplast] + 0.00585607 prot_G00307 [chloroplast] + 0.00411388 prot_G00566 [chloroplast] + 0.00354605 prot_G00567 [chloroplast] + 0.00863284 prot_G00585 [chloroplast] + 0.0105903 prot_G00714 [chloroplast] + 0.00334461 prot_G00915 [chloroplast] + 0.00721216 prot_G01119 [chloroplast] + 0.0170967 prot_G01604 [chloroplast] + 0.00340117 prot_G01626 [chloroplast] + 0.011025 prot_G01648 [chloroplast] + 0.00884852 prot_G01678 [chloroplast] + 0.0266649 prot_G01705 [chloroplast] + 0.00342562 prot_P56779 [chloroplast] + 0.00150243 prot_P56781 [chloroplast] + 0.0025454 prot_P56782 [chloroplast] + 0.00239724 prot_P56790 [chloroplast] + 0.00163125 prot_P60129 [chloroplast] + 0.00139477 prot_P61839 [chloroplast] + 0.00161446 prot_P62095 [chloroplast] + 0.00152104 prot_P62100 [chloroplast] + 0.00138054 prot_P62109 [chloroplast] + 0.00172321 prot_P62113 [chloroplast] → O2, oxygen [chloroplast] + 4 H+, proton [thylakoidLumen] + 2 Plastoquinol-9 [chloroplast]
   Genes: ATTaz_0_CG10190 and ATTaz_0_CG10250 and ATTaz_0_CG10360 and ATTaz_0_CG10710 and ATTaz_0_CG10850 and ATTaz_0_1G42060 and ATTaz_0_1G59500 and ATTaz_0_1G70150 and ATTaz_0_2G13910 and ATTaz_0_2G29660 and ATTaz_0_2G29860 and ATTaz_0_3G30370 and ATTaz_0_3G46400 and ATTaz_0_4G28460 and AtCg00070 and AtCg00080 and AtCg00220 and AtCg00300 and AtCg00550 and AtCg00560 and AtCg00570 and AtCg00580 and AtCg00690 and AtCg00700

1027. photosystem II, EC 1.10.3.9
   2 H2O, water [chloroplast] + 4 H+, proton [chloroplast] + 4 Photon [chloroplast] + 2 Plastoquinone-9 [chloroplast] + 0.00847227 prot_G00279 [chloroplast] + 0.0043989 prot_G00287 [chloroplast] + 0.00585607 prot_G00307 [chloroplast] + 0.00411388 prot_G00566 [chloroplast] + 0.00354605 prot_G00567 [chloroplast] + 0.00863284 prot_G00585 [chloroplast] + 0.00334461 prot_G00915 [chloroplast] + 0.00721216 prot_G01119 [chloroplast] + 0.0106272 prot_G01304 [chloroplast] + 0.0170967 prot_G01604 [chloroplast] + 0.011025 prot_G01648 [chloroplast] + 0.00340117 prot_G01676 [chloroplast] + 0.00884852 prot_G01678 [chloroplast] + 0.0266649 prot_G01705 [chloroplast] + 0.00342562 prot_P56779 [chloroplast] + 0.00150243 prot_P56781 [chloroplast] + 0.0025454 prot_P56782 [chloroplast] + 0.00239724 prot_P56790 [chloroplast] + 0.00163125 prot_P60129 [chloroplast] + 0.00139477 prot_P61839 [chloroplast] + 0.00161446 prot_P62095 [chloroplast] + 0.00152104 prot_P62100 [chloroplast] + 0.00138054 prot_P62109 [chloroplast] + 0.00172321 prot_P62113 [chloroplast] → O2, oxygen [chloroplast] + 4 H+, proton [thylakoidLumen] + 2 Plastoquinol-9 [chloroplast]
   Genes: ATTaz_0_CG10190 and ATTaz_0_CG10250 and ATTaz_0_CG10360 and ATTaz_0_CG10850 and ATTaz_0_CG10860 and ATTaz_0_1G42060 and ATTaz_0_1G59500 and ATTaz_0_1G70150 and ATTaz_0_2G13910 and ATTaz_0_2G29660 and ATTaz_0_2G29860 and ATTaz_0_3G30370 and ATTaz_0_4G28460 and ATTaz_0_5G64940 and AtCg00070 and AtCg00080 and AtCg00220 and AtCg00300 and AtCg00550 and AtCg00560 and AtCg00570 and AtCg00580 and AtCg00690 and AtCg00700

1028. photosystem II, EC 1.10.3.9
   2 H2O, water [chloroplast] + 4 H+, proton [chloroplast] + 4 Photon [chloroplast] + 2 Plastoquinone-9 [chloroplast] + 0.00847227 prot_G00279 [chloroplast] + 0.0043989 prot_G00287 [chloroplast] + 0.00585607 prot_G00307 [chloroplast] + 0.00411388 prot_G00566 [chloroplast] + 0.00354605 prot_G00567 [chloroplast] + 0.00863284 prot_G00585 [chloroplast] + 0.0105903 prot_G00714 [chloroplast] + 0.00334461 prot_G00915 [chloroplast] + 0.00721216 prot_G01119 [chloroplast] + 0.0170967 prot_G01589 [chloroplast] + 0.011025 prot_G01648 [chloroplast] + 0.00340117 prot_G01676 [chloroplast] + 0.00884852 prot_G01678 [chloroplast] + 0.0266649 prot_G01705 [chloroplast] + 0.00342562 prot_P56779 [chloroplast] + 0.00150243 prot_P56781 [chloroplast] + 0.0025454 prot_P56782 [chloroplast] + 0.00239724 prot_P56790 [chloroplast] + 0.00163125 prot_P60129 [chloroplast] + 0.00139477 prot_P61839 [chloroplast] + 0.00161446 prot_P62095 [chloroplast] + 0.00152104 prot_P62100 [chloroplast] + 0.00138054 prot_P62109 [chloroplast] + 0.00172321 prot_P62113 [chloroplast] → O2, oxygen [chloroplast] + 4 H+, proton [thylakoidLumen] + 2 Plastoquinol-9 [chloroplast]
   Genes: ATTaz_0_CG10190 and ATTaz_0_CG10250 and ATTaz_0_CG10360 and ATTaz_0_CG10700 and ATTaz_0_CG10860 and ATTaz_0_1G42060 and ATTaz_0_1G59500 and ATTaz_0_1G70150 and ATTaz_0_2G13910 and ATTaz_0_2G29660 and ATTaz_0_2G29860 and ATTaz_0_3G30370 and ATTaz_0_3G46400 and ATTaz_0_4G28460 and AtCg00070 and AtCg00080 and AtCg00220 and AtCg00300 and AtCg00550 and AtCg00560 and AtCg00570 and AtCg00580 and AtCg00690 and AtCg00700

1029. photosystem II, EC 1.10.3.9
   2 H2O, water [chloroplast] + 4 H+, proton [chloroplast] + 4 Photon [chloroplast] + 2 Plastoquinone-9 [chloroplast] + 0.00847227 prot_G00279 [chloroplast] + 0.0043989 prot_G00287 [chloroplast] + 0.00585607 prot_G00307 [chloroplast] + 0.00411388 prot_G00566 [chloroplast] + 0.00354605 prot_G00567 [chloroplast] + 0.00863284 prot_G00585 [chloroplast] + 0.0105903 prot_G00714 [chloroplast] + 0.00334461 prot_G00915 [chloroplast] + 0.00721216 prot_G01119 [chloroplast] + 0.00340117 prot_G01624 [chloroplast] + 0.011025 prot_G01648 [chloroplast] + 0.00884852 prot_G01678 [chloroplast] + 0.0266649 prot_G01705 [chloroplast] + 0.0170967 prot_G01706 [chloroplast] + 0.00342562 prot_P56779 [chloroplast] + 0.00150243 prot_P56781 [chloroplast] + 0.0025454 prot_P56782 [chloroplast] + 0.00239724 prot_P56790 [chloroplast] + 0.00163125 prot_P60129 [chloroplast] + 0.00139477 prot_P61839 [chloroplast] + 0.00161446 prot_P62095 [chloroplast] + 0.00152104 prot_P62100 [chloroplast] + 0.00138054 prot_P62109 [chloroplast] + 0.00172321 prot_P62113 [chloroplast] → O2, oxygen [chloroplast] + 4 H+, proton [thylakoidLumen] + 2 Plastoquinol-9 [chloroplast]
   Genes: ATTaz_0_CG10190 and ATTaz_0_CG10250 and ATTaz_0_CG10360 and ATTaz_0_CG10570 and ATTaz_0_CG10990 and ATTaz_0_1G42060 and ATTaz_0_1G59500 and ATTaz_0_1G70150 and ATTaz_0_2G13910 and ATTaz_0_2G29660 and ATTaz_0_2G29860 and ATTaz_0_3G30370 and ATTaz_0_3G46400 and ATTaz_0_4G28460 and AtCg00070 and AtCg00080 and AtCg00220 and AtCg00300 and AtCg00550 and AtCg00560 and AtCg00570 and AtCg00580 and AtCg00690 and AtCg00700

1030. photosystem II, EC 1.10.3.9
   2 H2O, water [chloroplast] + 4 H+, proton [chloroplast] + 4 Photon [chloroplast] + 2 Plastoquinone-9 [chloroplast] + 0.00847227 prot_G00279 [chloroplast] + 0.0043989 prot_G00287 [chloroplast] + 0.00585607 prot_G00307 [chloroplast] + 0.00411388 prot_G00566 [chloroplast] + 0.00354605 prot_G00567 [chloroplast] + 0.00863284 prot_G00585 [chloroplast] + 0.0105903 prot_G00714 [chloroplast] + 0.00334461 prot_G00915 [chloroplast] + 0.00721216 prot_G01119 [chloroplast] + 0.0170967 prot_G01597 [chloroplast] + 0.011025 prot_G01648 [chloroplast] + 0.00884852 prot_G01678 [chloroplast] + 0.00340117 prot_G01683 [chloroplast] + 0.0266649 prot_G01705 [chloroplast] + 0.00342562 prot_P56779 [chloroplast] + 0.00150243 prot_P56781 [chloroplast] + 0.0025454 prot_P56782 [chloroplast] + 0.00239724 prot_P56790 [chloroplast] + 0.00163125 prot_P60129 [chloroplast] + 0.00139477 prot_P61839 [chloroplast] + 0.00161446 prot_P62095 [chloroplast] + 0.00152104 prot_P62100 [chloroplast] + 0.00138054 prot_P62109 [chloroplast] + 0.00172321 prot_P62113 [chloroplast] → O2, oxygen [chloroplast] + 4 H+, proton [thylakoidLumen] + 2 Plastoquinol-9 [chloroplast]
   Genes: ATTaz_0_CG10190 and ATTaz_0_CG10250 and ATTaz_0_CG10360 and ATTaz_0_CG10560 and ATTaz_0_CG11000 and ATTaz_0_1G42060 and ATTaz_0_1G59500 and ATTaz_0_1G70150 and ATTaz_0_2G13910 and ATTaz_0_2G29660 and ATTaz_0_2G29860 and ATTaz_0_3G30370 and ATTaz_0_3G46400 and ATTaz_0_4G28460 and AtCg00070 and AtCg00080 and AtCg00220 and AtCg00300 and AtCg00550 and AtCg00560 and AtCg00570 and AtCg00580 and AtCg00690 and AtCg00700